# De Novo Triacylglycerol Biosynthesis TG(20:0/15:0/a-17:0) (SMP0109138, PW110181)

Organism: Bos taurus
Category: Metabolic

## Description
A triglyceride (TG, triacylglycerol, TAG, or triacylglyceride) is an ester derived from glycerol and three fatty acids. Triglycerides are the main constituents of body fat in humans and other animals, as well as vegetable fat. They are also present in the blood to enable the bidirectional transference of adipose fat and blood glucose from the liver, and are a major component of human skin oils (Wikipedia). De novo biosynthesis of triglycerides is also known as the phosphatidic acid pathway, and it is mainly associated with the liver and adipose tissue. All membrane-localized enzymes are coloured dark green in the image. First, dihydroxyacetone phosphate (or glycerone phosphate) from glycolysis is used by the cytosolic enzyme glycerol-3-phosphate dehydrogenase [NAD(+)] to synthesize sn-glycerol 3-phosphate. Second, the mitochondrial outer membrane enzyme glycerol-3-phosphate acyltransferase esterifies an acyl-group to the sn-1 position of sn-glycerol 3-phosphate to form 1-acyl-sn-glycerol 3-phosphate (lysophosphatidic acid or LPA). The next three steps are localized to the endoplasmic reticulum membrane. The enzyme 1-acyl-sn-glycerol-3-phosphate acyltransferase converts LPA into phosphatidic acid (1,2-diacyl-sn-glycerol 3-phosphate) by esterifying an acyl-group to the sn-2 position of the glycerol backbone. Next, magnesium-dependent phosphatidate phosphatase catalyzes the conversion of phosphatidic acid into diacylglycerol. Last, the enzyme diacylglycerol O-acyltransferase synthesizes triacylglycerol from diacylglycerol and a fatty acyl-CoA.

## Proteins
Glycerol-3-phosphate dehydrogenase [NAD(+)], cytoplasmic (GPD1, Q5EA88); Dihydroxyacetone phosphate acyltransferase (GNPAT, A4IF87); Lipin 1 (LPIN1, E1BPE8); Diacylglycerol O-acyltransferase 1 (DGAT1, Q8MK44); 1-acyl-sn-glycerol-3-phosphate acyltransferase alpha (AGPAT1, Q95JH2)

## Metabolites
Anteisoheptadecanoyl-CoA; Coenzyme A; DG(20:0/15:0/0:0); Dihydroxyacetone phosphate; Eicosanoyl-CoA; Glycerol 3-phosphate; Hydrogen Ion; LPA(20:0/0:0); NAD; NADH; PA(20:0/15:0); Pentadecanoyl-CoA; Phosphate; TG(20:0/15:0/a-17:0); Water

## Reactions and transport
1. NADH + Dihydroxyacetone phosphate + Hydrogen Ion => NAD + Glycerol 3-phosphate; catalyst: Glycerol-3-phosphate dehydrogenase [NAD(+)], cytoplasmic (GPD1)
2. Eicosanoyl-CoA + Glycerol 3-phosphate => Coenzyme A + LPA(20:0/0:0); catalyst: Dihydroxyacetone phosphate acyltransferase (GNPAT)
3. Transport: LPA(20:0/0:0) [Mitochondrial Outer Membrane] => LPA(20:0/0:0) [Endoplasmic Reticulum Membrane]
4. LPA(20:0/0:0) + Pentadecanoyl-CoA => Coenzyme A + PA(20:0/15:0); catalyst: 1-acyl-sn-glycerol-3-phosphate acyltransferase alpha (AGPAT1)
5. Water + PA(20:0/15:0) => DG(20:0/15:0/0:0) + Phosphate; catalyst: Lipin 1 (LPIN1)
6. Anteisoheptadecanoyl-CoA + DG(20:0/15:0/0:0) => Coenzyme A + TG(20:0/15:0/a-17:0); catalyst: Diacylglycerol O-acyltransferase 1 (DGAT1)

## Linked pathways
Glycolysis via Dihydroxyacetone phosphate